Cardiolipin Biosynthesis CL(i-14:0/i-14:0/15:0/a-21:0) (SMP0392409)

Organism: Homo sapiens
Category: Metabolite Pathway / Metabolic

Summary:
Cardiolipin (CL) is an important component of the inner mitochondrial membrane where it constitutes about 20% of the total lipid composition. It is essential for the optimal function of numerous enzymes that are involved in mitochondrial energy metabolism (Wikipedia). Cardiolipin biosynthesis occurs mainly in the mitochondria, but there also exists an alternative synthesis route for CDP-diacylglycerol that takes place in the endoplasmic reticulum. This second route may supplement this pathway. All membrane-localized enzymes are coloured dark green in the image. First, dihydroxyacetone phosphate (or glycerone phosphate) from glycolysis is used by the cytosolic enzyme glycerol-3-phosphate dehydrogenase [NAD(+)] to synthesize sn-glycerol 3-phosphate. Second, the mitochondrial outer membrane enzyme glycerol-3-phosphate acyltransferase esterifies an acyl-group to the sn-1 position of sn-glycerol 3-phosphate to form 1-acyl-sn-glycerol 3-phosphate (lysophosphatidic acid or LPA). Third, the enzyme 1-acyl-sn-glycerol-3-phosphate acyltransferase converts LPA into phosphatidic acid (PA or 1,2-diacyl-sn-glycerol 3-phosphate) by esterifying an acyl-group to the sn-2 position of the glycerol backbone. PA is then transferred to the inner mitochondrial membrane to continue cardiolipin synthesis. Fourth, magnesium-dependent phosphatidate cytidylyltransferase catalyzes the conversion of PA into CDP-diacylglycerol. Fifth, CDP-diacylglycerol--glycerol-3-phosphate 3-phosphatidyltransferase synthesizes phosphatidylglycerophosphate (PGP). Sixth, phosphatidylglycerophosphatase and protein-tyrosine phosphatase dephosphorylates PGP to form phosphatidylglycerol (PG). Last, cardiolipin synthase catalyzes the synthesis of cardiolipin by transferring a phosphatidyl group from a second CDP-diacylglycerol to PG. It requires a divalent metal cation cofactor.

Reactions among these elements:
1. Dihydroxyacetone phosphate + NADH => Glycerol 3-phosphate + NAD; catalyst: Glycerol-3-phosphate dehydrogenase [NAD(+)], cytoplasmic (GPD1)
2. Isotetradecanoyl-CoA + Glycerol 3-phosphate => Coenzyme A + LysoPA(i-14:0/0:0); catalyst: Glycerol-3-phosphate acyltransferase (GPAM)
3. LysoPA(i-14:0/0:0) + Isotetradecanoyl-CoA => PA(i-14:0/i-14:0) + Coenzyme A; catalyst: 1-Acyl-sn-glycerol-3-phosphate acyltransferase epsilon (AGPAT5)
4. Cytidine triphosphate + PA(i-14:0/i-14:0) => Pyrophosphate + CDP-DG(i-14:0/i-14:0); catalyst: Phosphatidate cytidylyltransferase 2 (CDS2)
5. CDP-DG(i-14:0/i-14:0) + Glycerol 3-phosphate => PGP(i-14:0/i-14:0) + Cytidine monophosphate; catalyst: CDP-diacylglycerol--glycerol-3-phosphate 3-phosphatidyltransferase, mitochondrial (PGS1)

Proteins:
Glycerol-3-phosphate dehydrogenase [NAD(+)], cytoplasmic (GPD1, P21695); 1-Acyl-sn-glycerol-3-phosphate acyltransferase epsilon (AGPAT5, Q9NUQ2); Phosphatidate cytidylyltransferase 2 (CDS2, O95674); CDP-diacylglycerol--glycerol-3-phosphate 3-phosphatidyltransferase, mitochondrial (PGS1, Q32NB8); Phosphatidylglycerophosphatase and protein-tyrosine phosphatase 1 (PTPMT1, Q8WUK0); Cardiolipin synthase (CRLS1, Q9UJA2); Glycerol-3-phosphate acyltransferase

Genes in the diagram:
GPAM

Metabolites:
CDP-DG(i-14:0/i-14:0); Coenzyme A; Cytidine monophosphate; Cytidine triphosphate; Dihydroxyacetone phosphate; Glycerol 3-phosphate; Hydrogen Ion; Isotetradecanoyl-CoA; LysoPA(i-14:0/0:0); NAD; NADH; PA(i-14:0/i-14:0); PG(16:0/16:0); PGP(i-14:0/i-14:0); Phosphate; Pyrophosphate; Water

References:
PMID 16678169, PMID 21173190, PMID 22409430, PMID 18238778, PMID 24549054, PMID 7772607, PMID 14702039, PMID 17974005